One subsystem of GCA_001729785.1 (dienerlab/2026_strain_course), a genome-scale metabolic model of an organism or community that the file does not name: 4 reactions and 14 genes.

1. (S)-malate:NAD+ oxidoreductase (decarboxylating), EC 1.1.1.38
   NAD + L-Malate → CO2 + Pyruvate + NADH  (cytosol)
   Genes: CP017183_1_2219 or CP017183_1_3064

2. oxaloacetate carboxy-lyase (pyruvate-forming), EC 1.1.1.40
   H+ + Oxaloacetate → CO2 + Pyruvate  (cytosol)
   Genes: CP017183_1_2219 or CP017183_1_2593 or CP017183_1_3064

3. Acetaldehyde:NADP+ oxidoreductase, EC 1.2.1.4
   H2O + NADP + Acetaldehyde → 2 H+ + NADPH + Acetate  (cytosol)
   Genes: CP017183_1_1105 or CP017183_1_2023 or CP017183_1_2067 or CP017183_1_2127 or CP017183_1_2278 or CP017183_1_3573 or CP017183_1_3857 or CP017183_1_4143 or CP017183_1_558 or CP017183_1_567 or CP017183_1_582

4. 6-Oxohexanoate:NADP oxidoreductase, EC 1.2.1.4
   H2O + NADP + 6-Oxohexanoate ⇌ 2 H+ + NADPH + Adipate  (cytosol)
   Genes: CP017183_1_1105 or CP017183_1_2023 or CP017183_1_2067 or CP017183_1_2127 or CP017183_1_2278 or CP017183_1_3573 or CP017183_1_3857 or CP017183_1_4143 or CP017183_1_558 or CP017183_1_567 or CP017183_1_582

Subsystem: L-carnitine degradation III